Cardiolipin Biosynthesis CL(10:0/10:0/i-17:0/21:0) (SMP0175799, PW177491)

Organism: Homo sapiens
Category: Metabolic

Description
Cardiolipin (CL) is an important component of the inner mitochondrial membrane where it constitutes about 20% of the total lipid composition. It is essential for the optimal function of numerous enzymes that are involved in mitochondrial energy metabolism (Wikipedia). Cardiolipin biosynthesis occurs mainly in the mitochondria, but there also exists an alternative synthesis route for CDP-diacylglycerol that takes place in the endoplasmic reticulum. This second route may supplement this pathway. All membrane-localized enzymes are coloured dark green in the image. First, dihydroxyacetone phosphate (or glycerone phosphate) from glycolysis is used by the cytosolic enzyme glycerol-3-phosphate dehydrogenase [NAD(+)] to synthesize sn-glycerol 3-phosphate. Second, the mitochondrial outer membrane enzyme glycerol-3-phosphate acyltransferase esterifies an acyl-group to the sn-1 position of sn-glycerol 3-phosphate to form 1-acyl-sn-glycerol 3-phosphate (lysophosphatidic acid or LPA). Third, the enzyme 1-acyl-sn-glycerol-3-phosphate acyltransferase converts LPA into phosphatidic acid (PA or 1,2-diacyl-sn-glycerol 3-phosphate) by esterifying an acyl-group to the sn-2 position of the glycerol backbone. PA is then transferred to the inner mitochondrial membrane to continue cardiolipin synthesis. Fourth, magnesium-dependent phosphatidate cytidylyltransferase catalyzes the conversion of PA into CDP-diacylglycerol. Fifth, CDP-diacylglycerol--glycerol-3-phosphate 3-phosphatidyltransferase synthesizes phosphatidylglycerophosphate (PGP). Sixth, phosphatidylglycerophosphatase and protein-tyrosine phosphatase dephosphorylates PGP to form phosphatidylglycerol (PG). Last, cardiolipin synthase catalyzes the synthesis of cardiolipin by transferring a phosphatidyl group from a second CDP-diacylglycerol to PG. It requires a divalent metal cation cofactor.

References
PMID 16678169, PMID 21173190, PMID 22409430, PMID 18238778, PMID 16460752, PMID 24549054, PMID 7772607, PMID 14702039, PMID 17974005